Vitamin B6 metabolism in Escherichia coli TX1999
Subsystem of AGORA2 Escherichia coli TX1999, a genome-scale metabolic model of Escherichia coli TX1999, version 2.01. It holds 14 reactions and 15 genes.

1. Erythrose 4-phosphate dehydrogenase, EC 1.2.1.72
   D-Erythrose 4-phosphate + Water + Nicotinamide adenine dinucleotide <-> 4-Phospho-D-erythronate + 2 proton + Nicotinamide adenine dinucleotide - reduced  (cytosol)
   Genes: 670903.3.1415.peg or 670903.3.1949.peg or 670903.3.1950.peg

2. Erythronate 4-phosphate (4per) dehydrogenase, EC 1.1.1.290
   4-Phospho-D-erythronate + Nicotinamide adenine dinucleotide <-> proton + Nicotinamide adenine dinucleotide - reduced + 2-Oxo-3-hydroxy-4-phosphobutanoate  (cytosol)
   Genes: 670903.3.2701_3.peg

3. O-Phospho-4-hydroxy-L-threonine:2-oxoglutarate aminotransferase, EC 2.6.1.52
   L-glutamate + 2-Oxo-3-hydroxy-4-phosphobutanoate <-> 2-Oxoglutarate + O-Phospho-4-hydroxy-L-threonine  (cytosol)
   Genes: 670903.3.911.peg

4. 4-Hydroxy-L-threonine synthase, EC 4.2.3.1
   Water + O-Phospho-4-hydroxy-L-threonine -> 4-Hydroxy-L-threonine + hydrogenphosphate  (cytosol)
   Genes: BC80_RS00730

5. NAD-dependent threonine 4-phosphate dehydrogenase, EC 1.1.1.262
   Nicotinamide adenine dinucleotide + O-Phospho-4-hydroxy-L-threonine <-> 2-Amino-3-oxo-4-phosphonooxybutyrate + proton + Nicotinamide adenine dinucleotide - reduced  (cytosol)
   Genes: 670903.3.16_6.peg

6. 4-hydroxythreonine-4-phosphate dehydrogenase, EC 1.1.1.262
   2-Amino-3-oxo-4-phosphonooxybutyrate + proton -> 3-Amino-2-oxopropyl phosphate + Carbon dioxide  (cytosol)

7. pyridoxine 5-phosphate synthase, EC 2.6.99.2
   3-Amino-2-oxopropyl phosphate + 1-deoxy-D-xylulose 5-phosphate -> 2 Water + proton + Pyridoxine 5-phosphate + hydrogenphosphate  (cytosol)
   Genes: 670903.3.2945.peg

8. Pyridoxine 5-Phosphate Oxidase, EC 1.4.3.5
   O2 + Pyridoxine 5-phosphate -> Hydrogen peroxide + Pyridoxal 5-phosphate  (cytosol)
   Genes: 670903.3.1568.peg

9. Pyridoxal 5-Phosphate Phosphatase, EC 3.1.3.74
   Water + Pyridoxal 5-phosphate -> hydrogenphosphate + Pyridoxal  (cytosol)
   Genes: 670903.3.760_16.peg

10. Pyridoxal Kinase, EC 2.7.1.35
   ATP + Pyridoxal -> ADP + proton + Pyridoxal 5-phosphate  (cytosol)
   Genes: 670903.3.1570_11.peg or 670903.3.2782_11.peg

11. pyridoxine 5-phosphate oxidase (anaerboic, EC 1.4.3.5
   Nicotinamide adenine dinucleotide + Pyridoxine 5-phosphate -> proton + Nicotinamide adenine dinucleotide - reduced + Pyridoxal 5-phosphate  (cytosol)

12. Pyridoxamine Kinase, EC 2.7.1.35
   ATP + Pyridoxamine -> ADP + proton + Pyridoxamine 5-phosphate  (cytosol)
   Genes: BC80_RS16315 or BC80_RS11030

13. Pyridoxamine 5-Phosphate Oxidase, EC 1.4.3.5
   Water + O2 + Pyridoxamine 5-phosphate -> Hydrogen peroxide + Ammonium + Pyridoxal 5-phosphate  (cytosol)
   Genes: BC80_RS16325

14. Pyridoxine Kinase, EC 2.7.1.35
   ATP + Pyridoxine -> ADP + proton + Pyridoxine 5-phosphate  (cytosol)
   Genes: BC80_RS16315 or BC80_RS11030

Genes: BC80_RS00730, 670903.3.1415.peg, 670903.3.1949.peg, 670903.3.1950.peg, 670903.3.911.peg, 670903.3.1568.peg, 670903.3.2945.peg, 670903.3.2701_3.peg, 670903.3.16_6.peg, BC80_RS16325, BC80_RS16315, BC80_RS11030, 670903.3.1570_11.peg, 670903.3.2782_11.peg, 670903.3.760_16.peg